Peptidoglycan biosynthesis in Methanococcus maripaludis S2
Subsystem of 2014_05_05_dde_model (marichards/methanococcus), a genome-scale metabolic model of Methanococcus maripaludis S2. It holds 3 reactions and 3 genes.
The model file names no subsystems; reactions are grouped by the subsystem or pathway that their identifiers have in BiGG, VMH, KEGG or MetaCyc, so a group may be only a fragment of its pathway.

1. Undecaprenyl-diphosphate phosphohydrolase, EC 3.6.1.27
   H2O + Bactoprenyl_diphosphate → H + Phosphate + Undecaprenylphosphate  (cytosol)
   Genes: fig|267377.1.peg.1144

2. UDPMurAc(oyl-L-Ala-D-gamma-Glu-L-Lys-D-Ala-D-Ala):undecaprenyl-, EC 2.7.8.13
   Undecaprenylphosphate + UDP-N-acetylmuramoyl-L-alanyl-D-glutamyl-6-carboxy-L-lysyl-D-alanyl-_D-alanine → UMP + Undecaprenyl-diphospho-N-acetylmuramoyl-L-alanyl-D-glutamyl-meso-2-6-diaminopimeloyl-D-alanyl-D-alanine  (cytosol)
   Genes: fig|267377.1.peg.1423

3. UDP-N-acetylglucosamine-N-acetylmuramyl-(pentapeptide)pyrophosphoryl-undecaprenol N-acetylglucosamine transferase, EC 2.4.1.227
   UDP-N-acetylglucosamine + Undecaprenyl-diphospho-N-acetylmuramoyl-L-alanyl-D-glutamyl-meso-2-6-diaminopimeloyl-D-alanyl-D-alanine → UDP + Undecaprenyl-diphospho-N-acetylmuramoyl-N-acetylglucosamine-L-ala-D-glu-meso-2-6-diaminopimeloyl-D-ala-D-ala  (cytosol)
   Genes: fig|267377.1.peg.403